# Nucleotide excision repair - Dolichospermum sp. UKL201
KEGG pathway doz03420
Organism: Dolichospermum sp. UKL201 (Prokaryotes > Bacteria > Cyanobacteriota > Dolichospermum)
Projected from a reference pathway through KEGG orthologs, so not all of it need apply to this organism.
Only part of this genome's gene assignments is listed here.
Class: Genetic Information Processing > Replication and repair

## Genes
* ligA (HEP80_06590): DNA ligase (NAD+) [K01972; EC 6.5.1.2]
* polA (HEP80_12660): DNA polymerase I [K02335; EC 2.7.7.7]
* HEP80_20790: UvrD-helicase domain-containing protein [K03657; EC 5.6.2.4]
* uvrA (HEP80_15190): excinuclease ABC subunit A [K03701]
* uvrB (HEP80_15325): excinuclease ABC subunit B [K03702]
* mfd (HEP80_16670): transcription-repair coupling factor (superfamily II helicase) [K03723; EC 5.6.2.4]
